A KEGG organism pathway
Organism: Priestia aryabhattai (Prokaryotes > Bacteria > Bacilli > Priestia)
Genes are placed on KEGG's reference pathway by orthology. The organism may not use every step.
Only part of this genome's gene assignments is listed here.

[Reaction sequence 1 (genes listed for only part of it)]
Step 1: Sulfate => Adenylyl sulfate. ATP + Sulfate <=> Diphosphate + Adenylyl sulfate (R00529, EC 2.7.7.4). Catalysed by bifunctional enzyme CysN/CysC: cysN (I5S86_05595); sulfate adenylyltransferase subunit 2: cysD (I5S86_05590).
Step 2: Adenylyl sulfate => 3'-Phosphoadenylyl sulfate. ATP + Adenylyl sulfate <=> ADP + 3'-Phosphoadenylyl sulfate (R00509, EC 2.7.1.25). Catalysed by adenylylsulfate kinase: cysC (I5S86_04305); bifunctional enzyme CysN/CysC: cysN.
Step 3: 3'-Phosphoadenylyl sulfate => Sulfite. Reaction R02021.
Step 4: Sulfite => Hydrogen sulfide. Reaction R00858 or R00859.

[Further reactions]
Hydrogen sulfide => L-Cysteine. O-Acetyl-L-serine + Hydrogen sulfide <=> L-Cysteine + Acetate (R00897, EC 2.5.1.47). Catalysed by cysteine synthase: cysK (I5S86_22105).

Name of this pathway: Sulfur cycle - Priestia aryabhattai
KEGG pathway parh01320
Class: Pathway map

[Modules complete in this genome]
Cysteine biosynthesis, serine => cysteine (M00021)
Assimilatory sulfate reduction, sulfate => H2S (M00176)
